KBase model GCF_000590475.1, a genome-scale metabolic model of Stutzerimonas stutzeri: subsystems with one or two reactions
The model file names no subsystems; reactions are grouped by the subsystem or pathway that their identifiers have in BiGG, VMH, KEGG or MetaCyc, so a group may be only a fragment of its pathway.

Biosynthesis of siderophore group nonribosomal peptides
- H2O + Isochorismate → Pyruvate + 2,3-Dihydroxy-2,3-dihydrobenzoate in the cytosol. Isochorismate pyruvate-hydrolase (EC 3.3.2.1), encoded by CH92_RS15010 and CH92_RS08275 and CH92_RS10020.

Cysteine Metabolism
- H2O + ATP + GTP + Sulfate ⇌ Phosphate + PPi + GDP + H+ + APS in the cytosol. Sulfate adenyltransferase, encoded by CH92_RS16690 and CH92_RS21235 and CH92_RS16685.
- H2S2O3 + O-Acetyl-L-serine + trdrd → Acetate + H+ + Sulfite + L-Cysteine + trdox in the cytosol. O3-acetyl-L-serine:thiosulfate 2-amino-2-carboxyethyltransferase (reducing, L-cysteine-forming) (EC 2.5.1.47, 2.5.1.49), encoded by CH92_RS12425.

glycerol-3-phosphate to cytochrome bo oxidase electron transfer
- Glycerol-3-phosphate + Ubiquinone-8 → Glycerone-phosphate + Ubiquinol-8 in the cytosol. sn-glycerol 3-phosphate:ubiquinone-8 oxidoreductase (EC 1.1.5.3, 1.1.99.5), encoded by CH92_RS14690.
- Glycerol-3-phosphate + 2-Demethylmenaquinone 8 → Glycerone-phosphate + 2-Demethylmenaquinol 8 in the cytosol. anaerobic glycerol-3-phosphate dehydrogenase (EC 1.1.5.3, 1.1.99.5), encoded by CH92_RS14690.

superpathway of (Kdo)2-lipid A biosynthesis
- D-Arabinose5-phosphate ⇌ D-Ribulose5-phosphate in the cytosol. D-arabinose-5-phosphate aldose-ketose-isomerase (EC 5.3.1.13), encoded by CH92_RS16760.

(aminomethyl)phosphonate degradation
- H2O + PPi → 2 Phosphate + H+ in the cytosol. diphosphate phosphohydrolase (EC 3.6.1.1), encoded by CH92_RS17735.

Lipid A-core biosynthesis (E. coli K-12)
- 3 H+ + kdo2-lipid a + ADP-L-glycero-D-manno-heptose ⇌ ADP + heptosyl-kdo2-lipidA in the cytosol. heptosyltransferase I (LPS core synthesis) (EC 2.4.-.-), encoded by CH92_RS18675.
- ADP-L-glycero-D-manno-heptose + heptosyl-kdo2-lipidA ⇌ ADP + heptosyl-heptosyl-kdo2-lipidA in the cytosol. heptosyltransferase II (LPS core synthesis) (EC 2.-.-.-), encoded by CH92_RS18680.

Taurine and hypotaurine metabolism
- ATP + Acetate ⇌ ADP + Acetylphosphate in the cytosol. ATP:acetate phosphotransferase (EC 2.7.2.1, 2.7.2.15), encoded by CH92_RS04850.
- Phosphate + Acetyl-CoA ⇌ CoA + Acetylphosphate in the cytosol. acetyl-CoA:phosphate acetyltransferase (EC 2.3.1.8), encoded by CH92_RS04845.

Amino acids and related molecules
- H2O + D-O-Phosphoserine → Phosphate + D-Serine in the cytosol. D-O-Phosphoserine phosphohydrolase (EC 3.1.3.3), encoded by CH92_RS09670.

Transport, Vacuolar
- H2O [cytosol] → H2O [extracellular space]. H2Ot5, no gene assigned.
- L-Lysine [cytosol] + H+ [extracellular space] ⇌ L-Lysine [extracellular space] + H+ [cytosol]. L-lysine transport out via proton antiport reversible, encoded by CH92_RS09255 and CH92_RS05605 and CH92_RS10235.

Inositol phosphate metabolism
- H2O + Inositol 1-phosphate → Phosphate + L-Inositol in the cytosol. 1D-myo-Inositol 1-phosphate phosphohydrolase (EC 3.1.3.25), encoded by CH92_RS15155 and CH92_RS14745.
- H2O + Inositol 4-phosphate → Phosphate + L-Inositol in the cytosol. 1D-myo-Inositol 4-phosphate phosphohydrolase (EC 3.1.3.25), encoded by CH92_RS15155 and CH92_RS14745.

Purine and Pyrimidine Biosynthesis
- S-Dihydroorotate + Menaquinone 8 → Orotate + Menaquinol 8 in the cytosol. dihydroorotic acid (menaquinone-8) (EC 1.3.3.1), encoded by CH92_RS12815.

Methane metabolism
- H2O + D-fructose-1,6-bisphosphate → Phosphate + D-fructose-6-phosphate in the cytosol. D-Fructose-1,6-bisphosphate 1-phosphohydrolase (EC 3.1.3.11), encoded by CH92_RS01115.
- D-fructose-1,6-bisphosphate ⇌ Glycerone-phosphate + Glyceraldehyde3-phosphate in the cytosol. D-fructose-1,6-bisphosphate D-glyceraldehyde-3-phosphate-lyase (glycerone-phosphate-forming) (EC 4.1.2.13), encoded by CH92_RS19140.

poly(ribitol phosphate) wall teichoic acid biosynthesis I (B. subtilis)
- UDP-N-acetyl-D-mannosamine + Undecaprenyl diphospho N-acetyl-glucosamine ⇌ UDP + N-Acetyl-beta-D-mannosaminyl-1,4-N-acetyl-D- glucosaminyldiphosphoundecaprenol in the cytosol. UDP-N-acetyl-D-mannosamine:N-acetyl-beta-D-glucosaminyldiphosphoundecaprenol beta-1,4-N-acetylmannosaminyltransferase (EC 2.4.1.187), encoded by CH92_RS12530.

Cyanoamino acid metabolism
- L-Glutamate + L-3-Cyanoalanine ⇌ H2O + gamma-Glutamyl-beta-cyanoalanine in the cytosol. (5-Glutamyl)-peptide:amino-acid 5-glutamyltransferase (EC 2.3.2.2), encoded by CH92_RS07105 and CH92_RS14290.

Transport, Outer Membrane Porin
- Nicotinamide ribonucleotide [extracellular space] ⇌ Nicotinamide ribonucleotide [cytosol]. NMN permease, encoded by CH92_RS00280.
- K+ [extracellular space] ⇌ K+ [cytosol]. Potassium uptake (EC 1.A.1.-.-), encoded by CH92_RS18835 and CH92_RS14735.

glycerol degradation I
- Glycerol [cytosol] ⇌ Glycerol [extracellular space]. glycerol transport in/out via diffusion reversible, encoded by CH92_RS14675.

catechol degradation to beta-ketoadipate
- Muconolactone ⇌ H+ + cis,cis-Muconate in the cytosol. 2,5-Dihydro-5-oxofuran-2-acetate lyase (decyclizing) (EC 5.5.1.1), encoded by CH92_RS21035.

superpathway of phospholipid biosynthesis I (bacteria)
- Glycerol-3-phosphate + strcoa → CoA + 1-octadecanoyl-sn-glycerol 3-phosphate in the cytosol. acyl-CoA:sn-glycerol-3-phosphate 1-O-acyltransferase (EC 2.3.1.15), encoded by CH92_RS14130 or (CH92_RS06740 and CH92_RS02680).

Peptidoglycan Metabolism
- ATP + NH3 + Undecaprenyl-diphospho-N-acetylmuramoyl-(N-acetylglucosamine)-L-alanyl-D-glutamyl-L-lysyl-D-alanyl-D-alanine → ADP + Phosphate + H+ + Undecaprenyl-diphospho-N-acetylmuramoyl-(N-acetylglucosamine)-L-alanyl-D-glutaminyl-L-lysyl-D-alanyl-D-alanine in the cytosol. Undecaprenyl-diphospho-N-acetylmuramoyl-(N-acetylglucosamine)- (EC 6.3.1.2), encoded by CH92_RS01250.

Aminobenzoate degradation
- H2O + Benzamide → NH3 + Benzoate in the cytosol. Acylamide aminohydrolase (EC 3.5.1.4), encoded by CH92_RS15050.
- H2O + 4-Nitrophenyl phosphate → Phosphate + PNP in the cytosol. 4-Nitrophenyl phosphate phosphohydrolase (EC 3.1.3.1, 3.1.3.2, 3.1.3.41), encoded by CH92_RS17250.

superoxide radicals degradation
- 2 H+ + 2 O2- → O2 + H2O2 in the cytosol. Superoxide:superoxide oxidoreductase (EC 1.15.1.1), encoded by CH92_RS17045 or CH92_RS05600 or CH92_RS13950.

superpathway of chorismate metabolism
- H2O + GTP → Formate + H+ + 7,8-Dihydroneopterin 3'-triphosphate in the cytosol. GTP 7,8-8,9-dihydrolase (EC 3.5.4.16), encoded by CH92_RS08260.
- 1-4-Dihydroxy-2-naphthoate + Farnesylfarnesylgeraniol → CO2 + PPi + 2-Demethylmenaquinol 8 in the cytosol. 1,4-dihydroxy-2-naphthoate octaprenyltransferase (EC 2.5.1.74), no gene assigned.

choline-O-sulfate degradation
- H2O + Choline sulfate → Sulfate + H+ + Choline in the cytosol. Choline sulfate sulfohydrolase (EC 3.1.6.6), encoded by CH92_RS03520.

TCA cycle VII (acetate-producers)
- L-Malate + Ubiquinone-8 → Oxaloacetate + Ubiquinol-8 in the cytosol. FAD-dependent malate dehydrogenase (EC 1.1.5.4, 1.1.99.16), encoded by CH92_RS04735.

Oxidoreduction of electron transfer metabolites
- NADH [cytosol] + 4.5 H+ [cytosol] + Ubiquinone-8 [cytosol] ⇌ NAD [cytosol] + 3.5 H+ [extracellular space] + Ubiquinol-8 [cytosol]. NADH dehydrogenase (ubiquinone-8 & 3.5 protons) (EC 1.6.5.3), encoded by CH92_RS12975 and CH92_RS12950 and CH92_RS12955 and CH92_RS12985 and CH92_RS01515 and CH92_RS13000 and CH92_RS12980 and CH92_RS12995 and CH92_RS12965 and CH92_RS12945 and CH92_RS12940 and CH92_RS12990 and CH92_RS12970 and CH92_RS12960.

rubber biosynthesis
- Isopentenyldiphosphate + Farnesyldiphosphate → PPi + H+ + trans,trans,cis-Geranylgeranyl diphosphate in the cytosol. Farnesyl diphosphate:Isopentenyl diphosphate farnesyl cistransferase (EC 2.5.1.-), encoded by CH92_RS06240.

Alanine and Aspartate Metabolism
- H2O + FAD + H+ + D-Alanine ⇌ NH3 + Pyruvate + FADH2 in the cytosol. D-Amino acid dehydrogenase (EC 1.4.99.1), encoded by CH92_RS02070 and CH92_RS09595.

ATP biosynthesis
- ADP [cytosol] + Phosphate [cytosol] + 4 H+ [extracellular space] ⇌ H2O [cytosol] + ATP [cytosol] + 3 H+ [cytosol]. F(1)-ATPase (EC 3.6.3.14, 7.1.2.2), encoded by CH92_RS21385 and CH92_RS21370 and CH92_RS21390 and CH92_RS21375 and CH92_RS21380.

adenosylcobalamin biosynthesis II (aerobic)
- S-Adenosyl-L-methionine + UroporphyrinogenIII ⇌ S-Adenosyl-homocysteine + H+ + Precorrin 1 in the cytosol. S-adenosyl-L-methionine:uroporphyrinogen-III C-methyltransferase (EC 2.1.1.107), encoded by CH92_RS12935 and CH92_RS09090.
- S-Adenosyl-L-methionine + Precorrin 1 ⇌ S-Adenosyl-homocysteine + Precorrin 2 in the cytosol. S-adenosyl-L-methionine:precorrin-1 C-methyltransferase (EC 2.1.1.107), encoded by CH92_RS12935 and CH92_RS09090.

D-Alanine metabolism
- L-Alanine ⇌ D-Alanine in the cytosol. alanine racemase (EC 5.1.1.1), encoded by CH92_RS17570.
- ATP + 2 D-Alanine → ADP + Phosphate + H+ + Ala-Ala in the cytosol. D-AlanineD-Alanine ligase (ADP-forming) (EC 6.3.2.4), no gene assigned.

Butanoate metabolism
- ATP + CoA + Acetoacetate → PPi + AMP + H+ + Acetoacetyl-CoA in the cytosol. Acetoacetate:CoA ligase (AMP-forming) (EC 6.2.1.16), encoded by CH92_RS10495 or (CH92_RS10495 and CH92_RS14820 and CH92_RS15530 and CH92_RS11360 and CH92_RS04415 and CH92_RS15525 and CH92_RS14835).

superpathway of methylglyoxal degradation
- D-Lactate + Ubiquinone-8 → Pyruvate + Ubiquinol-8 in the cytosol. D-lactate dehydrogenase (EC 1.1.-.-, 1.1.2.4, 1.1.5.-), encoded by CH92_RS07125.

aerobic respiration I (cytochrome c)
- NADH + H+ + Ubiquinone-8 → NAD + Ubiquinol-8 in the cytosol. dihydronicotinamide adenine dinucleotide-coenzyme Q reductase (EC 1.6.5.2, 1.6.5.3, 1.6.5.9), encoded by CH92_RS17465.
- Succinate + Ubiquinone-8 ⇌ Fumarate + Ubiquinol-8 in the cytosol. fumarate reductase complex (i.e. FRD, involved in anaerobic respiration, repressed in aerobic respiration) (EC 1.3.5.1, 1.3.99.1), encoded by CH92_RS08625 or (CH92_RS08615 and CH92_RS08620) or (CH92_RS08625 and CH92_RS08630).

enterobacterial common antigen biosynthesis
- UDP-N-acetylglucosamine + Undecaprenylphosphate ⇌ UMP + Undecaprenyl diphospho N-acetyl-glucosamine in the cytosol. UDP-N-acetyl-D-glucosamine:undecaprenyl-phosphate N-acetyl-D-glucosamine phosphotransferase (EC 2.7.8.33), encoded by CH92_RS13630.

Selenocompound metabolism
- H2O + ATP + Selenide ⇌ Phosphate + AMP + 2 H+ + Selenophosphate in the cytosol. ATP:selenide, water phosphotransferase (EC 2.7.9.3), encoded by CH92_RS20070 and CH92_RS08760.

long-chain fatty acid activation
- ATP + CoA + ocdca → PPi + AMP + H+ + strcoa in the cytosol. acyl-coenzyme A ligase (EC 6.2.1.3), encoded by CH92_RS10495 and CH92_RS14820 and CH92_RS11360 and CH92_RS15530 and CH92_RS15525 and CH92_RS04415 and CH92_RS14835.
- ATP + CoA + Myristic acid → PPi + AMP + H+ + Myristoyl-CoA in the cytosol. acyl-coenzyme A ligase (EC 6.2.1.3), encoded by CH92_RS10495 and CH92_RS14820 and CH92_RS15530 and CH92_RS11360 and CH92_RS15525 and CH92_RS04415 and CH92_RS14835.

L-valine degradation I
- FADH2 + Methacrylyl-CoA → FAD + H+ + Isobutyryl-CoA in the cytosol. isobutyryl-CoA dehydrogenase (EC 1.3.8.-), encoded by CH92_RS08055.

Valine, leucine, and isoleucine metabolism
- NAD + 3-Hydroxyisobutyrate ⇌ NADH + H+ + 3-Oxo-2-methylpropanoate in the cytosol. 3-Hydroxy-2-methylpropanoate:NAD+ oxidoreductase (EC 1.1.1.31), encoded by CH92_RS10590 or (CH92_RS03635 and CH92_RS10550 and CH92_RS20820 and CH92_RS02035 and CH92_RS20205 and CH92_RS13530).

Carbon fixation pathways in prokaryotes
- Fumarate + FADH2 → FAD + Succinate + H+ in the cytosol. Succinate:(acceptor) oxidoreductase (EC 1.3.99.1), encoded by CH92_RS08615 or CH92_RS08620 or (CH92_RS08625 and CH92_RS08630).

superpathway of cytosolic glycolysis (plants), pyruvate dehydrogenase and TCA cycle
- NAD + CoA + 2-Oxoglutarate ⇌ NADH + CO2 + Succinyl-CoA in the cytosol. 2-Oxoglutarate dehydrogenase complex (EC 1.2.1.M9, 1.2.4.2, 1.8.1.4), encoded by CH92_RS08635 or CH92_RS08645 or CH92_RS08640.

Channel-type facilitator
- H+ [extracellular space] + K+ [cytosol] ⇌ H+ [cytosol] + K+ [extracellular space]. potassium transport out via proton antiport (EC 2.A.37.-.-), encoded by CH92_RS12300 or CH92_RS00135.

Styrene degradation
- H2O + Acrylamide → NH3 + Acrylate in the cytosol. AMID5 (EC 3.5.1.4), encoded by CH92_RS15050.

trehalose biosynthesis I
- UDP-glucose + D-glucose-6-phosphate ⇌ UDP + Trehalose 6-phosphate in the cytosol. UDPglucose:D-glucose-6-phosphate 1-alpha-D-glucosyltransferase (EC 2.4.1.15), encoded by CH92_RS16250.

Nucleotide Metabolism
- AMP + Triphosphate ⇌ ADP + PPi in the cytosol. adenylate kinase (Inorganic triphosphate), encoded by CH92_RS14790.

superpathway of histidine, purine, and pyrimidine biosynthesis
- S-Dihydroorotate + Ubiquinone-8 → Orotate + Ubiquinol-8 in the cytosol. (S)-dihydroorotate:quinone oxidoreductase (EC 1.3.3.1, 1.3.5.2), encoded by CH92_RS12815.

Tryptophan metabolism
- H2O + Indole-3-acetamide → NH3 + Indoleacetate in the cytosol. Indole-3-acetamide amidohydrolase (EC 3.5.1.4), encoded by CH92_RS15050.

Respiration
- NADP + H+ + Reducedferredoxin ⇌ NADPH + Oxidizedferredoxin in the cytosol. Ferredoxin:NADP+ oxidoreductase (EC 1.18.1.2), encoded by CH92_RS06125 and CH92_RS03510 and CH92_RS01865.

superpathway of purine nucleotides de novo biosynthesis II
- ATP + Formate + GAR → ADP + Phosphate + H+ + N-Formyl-GAR in the cytosol. glycinamide ribonucleotide transformylase (EC 2.1.2.-), encoded by CH92_RS05165.

pentose phosphate pathway (oxidative branch) I
- NADP + D-glucose-6-phosphate ⇌ NADPH + H+ + 6-phospho-D-glucono-1-5-lactone in the cytosol. D-glucose-6-phosphate:NADP+ 1-oxidoreductase (EC 1.1.1.363, 1.1.1.49), encoded by CH92_RS00960 and CH92_RS12165.

Fatty acid activation
- ATP + CoA + octadecenoate → PPi + AMP + Octadecenoyl-CoA in the cytosol. fatty-acid--CoA ligase (octadecenoate), encoded by CH92_RS10495 and CH92_RS14820 and CH92_RS15530 and CH92_RS11360 and CH92_RS04415 and CH92_RS15525 and CH92_RS14835.

Teichoic acid biosynthesis
- Isopentenyldiphosphate + all-trans-Hexaprenyl diphosphate → PPi + H+ + all-trans-Heptaprenyl diphosphate in the cytosol. trans-hexaprenyltranstransferase (EC 2.5.1.-, 2.5.1.30), no gene assigned.

Threonine and Lysine Metabolism
- NADPH + NH3 + 2 H+ + tetrahydrodipicolinate → NADP + meso-2,6-Diaminopimelate in the cytosol. diaminopimelate dehydrogenase, no gene assigned.

L-leucine degradation I
- NADH + CO2 + Isovaleryl-CoA → NAD + CoA + 4MOP in the cytosol. 4-methyl-2-oxopentanoate:NAD+ oxidoreductase (CoA-mehtylpropanoylating) (EC 1.2.1.25), no gene assigned.

L-lysine biosynthesis I
- Pyruvate + L-Aspartate4-semialdehyde → 2 H2O + H+ + Dihydrodipicolinate in the cytosol. L-Aspartate-4-semialdehyde hydro-lyase (adding pyruvate and cyclizing) (EC 4.2.1.52), no gene assigned.

Lipids
- 12 NADPH + Acetyl-CoA + 17 H+ + 6 Malonyl-CoA → 5 H2O + 12 NADP + 7 CoA + 6 CO2 + Myristic acid in the cytosol. b-ketoacyl synthetase (n-C14:0), no gene assigned.

Fatty acid synthesis
- 15 NADPH + Acetyl-CoA + 22 H+ + 8 Malonyl-CoA → 7 H2O + 15 NADP + 9 CoA + 8 CO2 + octadecenoate in the cytosol. b-ketoacyl synthetase (n-C18:1), no gene assigned.